# Carbapenem biosynthesis - Achromobacter sp. ES-001
KEGG pathway acha00332
Organism: Achromobacter sp. ES-001 (Prokaryotes > Bacteria > Betaproteobacteria > Achromobacter)
Derived from the reference map by orthology, which does not show that the pathway is active here.
Class: Metabolism > Biosynthesis of other secondary metabolites

[Reactions]
- L-Glutamate => L-Glutamyl 5-phosphate. ATP + L-Glutamate <=> ADP + L-Glutamyl 5-phosphate (R00239, EC 2.7.2.11). Catalysed by glutamate 5-kinase: proB (KYT87_27745).
- L-Glutamyl 5-phosphate => L-Glutamate 5-semialdehyde. L-Glutamate 5-semialdehyde + Orthophosphate + NADP+ <=> L-Glutamyl 5-phosphate + NADPH + H+ (R03313, EC 1.2.1.41). Catalysed by glutamate-5-semialdehyde dehydrogenase: KYT87_20745.
